A KEGG organism pathway
Organism: Polynucleobacter ibericus (Prokaryotes > Bacteria > Betaproteobacteria > Polynucleobacter) (part 6 of 6)
Derived from the reference map by orthology, which does not show that the pathway is active here.

[Further reactions]
  2-Polyprenyl-3-methyl-6-methoxy-1,4-benzoquinone <=> 2-Polyprenyl-3-methyl-5-hydroxy-6-methoxy-1,4-benzoquinone. 2-Polyprenyl-3-methyl-6-methoxy-1,4-benzoquinone + Reduced acceptor + Oxygen <=> 2-Polyprenyl-3-methyl-5-hydroxy-6-methoxy-1,4-benzoquinone + Acceptor + H2O (R08775, EC 1.14.13.-). Catalysed by 3-demethoxyubiquinol 3-hydroxylase: coq7.
  Links Ubiquinol and Ubiquinone. 2 Ubiquinol + Oxygen + 4 H+ <=> 2 Ubiquinone + 2 H2O + 4 H+ (R11325, EC 7.1.1.7). Catalysed by cytochrome bd ubiquinol oxidase subunit I: AOC20_07830; cytochrome bd ubiquinol oxidase subunit II: AOC20_07825.
  meso-2,6-Diaminoheptanedioate <=> UDP-N-acetylmuramoyl-L-alanyl-gamma-D-glutamyl-meso-2,6-diaminopimelate. ATP + UDP-N-acetylmuramoyl-L-alanyl-D-glutamate + meso-2,6-Diaminoheptanedioate <=> ADP + Orthophosphate + UDP-N-acetylmuramoyl-L-alanyl-gamma-D-glutamyl-meso-2,6-diaminopimelate (R02788, EC 6.3.2.13). Catalysed by UDP-N-acetylmuramoyl-L-alanyl-D-glutamate--2,6-diaminopimelate ligase: AOC20_00890.
  UDP-N-acetylmuramoyl-L-alanyl-gamma-D-glutamyl-meso-2,6-diaminopimelate <=> UDP-N-acetylmuramoyl-L-alanyl-D-glutamyl-6-carboxy-L-lysyl-D-alanyl-D-alanine. ATP + UDP-N-acetylmuramoyl-L-alanyl-gamma-D-glutamyl-meso-2,6-diaminopimelate + D-Alanyl-D-alanine <=> ADP + Orthophosphate + UDP-N-acetylmuramoyl-L-alanyl-D-glutamyl-6-carboxy-L-lysyl-D-alanyl-D-alanine (R04617, EC 6.3.2.10). Catalysed by UDP-N-acetylmuramoyl-tripeptide--D-alanyl-D-alanine ligase: murF (AOC20_00895).
  UDP-N-acetylmuramoyl-L-alanyl-D-glutamyl-6-carboxy-L-lysyl-D-alanyl-D-alanine <=> Undecaprenyl-diphospho-N-acetylmuramoyl-L-alanyl-D-glutamyl-meso-2,6-diaminopimeloyl-D-alanyl-D-alanine. UDP-N-acetylmuramoyl-L-alanyl-D-glutamyl-6-carboxy-L-lysyl-D-alanyl-D-alanine + di-trans,poly-cis-Undecaprenyl phosphate <=> UMP + Undecaprenyl-diphospho-N-acetylmuramoyl-L-alanyl-D-glutamyl-meso-2,6-diaminopimeloyl-D-alanyl-D-alanine (R05630, EC 2.7.8.13). Catalysed by phospho-N-acetylmuramoyl-pentapeptide-transferase: AOC20_00900.
  Undecaprenyl-diphospho-N-acetylmuramoyl-L-alanyl-D-glutamyl-meso-2,6-diaminopimeloyl-D-alanyl-D-alanine <=> Undecaprenyl-diphospho-N-acetylmuramoyl-(N-acetylglucosamine)-L-alanyl-D-glutamyl-meso-2,6-diaminopimeloyl-D-alanyl-D-alanine. Undecaprenyl-diphospho-N-acetylmuramoyl-L-alanyl-D-glutamyl-meso-2,6-diaminopimeloyl-D-alanyl-D-alanine + UDP-N-acetyl-alpha-D-glucosamine <=> Undecaprenyl-diphospho-N-acetylmuramoyl-(N-acetylglucosamine)-L-alanyl-D-glutamyl-meso-2,6-diaminopimeloyl-D-alanyl-D-alanine + UDP (R05032, EC 2.4.1.227). Catalysed by UDP-N-acetylglucosamine--N-acetylmuramyl-(pentapeptide) pyrophosphoryl-undecaprenol N-acetylglucosamine transferase: murG (AOC20_00915).
  UDP-glucose <=> Cellulose. UDP-glucose + Cellulose <=> UDP + Cellulose (R02889, EC 2.4.1.12). Catalysed by cellulose synthase (UDP-forming): bcsA (AOC20_05830).
  O-Succinyl-L-homoserine <=> L-Homocysteine. O-Succinyl-L-homoserine + Hydrogen sulfide <=> L-Homocysteine + Succinate (R01288, EC 2.5.1.-). Catalysed by O-succinylhomoserine sulfhydrylase: AOC20_03805.
  3-Hydroxyanthranilate <=> Cinnavalininate. 2 3-Hydroxyanthranilate + 4 Oxygen <=> Cinnavalininate + 2 Superoxide + 2 Hydrogen peroxide + 2 H+ (R02670, EC 1.11.1.21). Catalysed by catalase-peroxidase: katG.
  Nicotinate D-ribonucleotide <=> Nicotinate D-ribonucleoside. Nicotinate D-ribonucleotide + H2O <=> Nicotinate D-ribonucleoside + Orthophosphate (R03346, EC 3.1.3.5). Catalysed by 5'-nucleotidase: AOC20_05560, AOC20_08795; 5'/3'-nucleotidase: surE.
  NAD+ <=> NADP+. ATP + NAD+ <=> ADP + NADP+ (R00104, EC 2.7.1.23). Catalysed by NAD+ kinase: AOC20_08205.
  NAD+ <=> NADP+. NADPH + NAD+ + H+ <=> NADP+ + NADH + H+ (R13176, EC 7.1.1.1). Catalysed by proton-translocating NAD(P)+ transhydrogenase subunit alpha: AOC20_08325, AOC20_08330; proton-translocating NAD(P)+ transhydrogenase subunit beta: AOC20_08335.
  dGDP <=> dGTP. dGTP + Pyruvate <=> dGDP + Phosphoenolpyruvate (R01858, EC 2.7.1.40). Catalysed by pyruvate kinase: pyk.
  dGDP <=> dGMP. ATP + dGMP <=> ADP + dGDP (R02090, EC 2.7.4.8). Catalysed by guanylate kinase: gmk.
  dCDP <=> dCMP. ATP + dCMP <=> ADP + dCDP (R01665, EC 2.7.4.25). Catalysed by CMP/dCMP kinase: AOC20_07285.
  L-Alanine <=> Pyruvate. L-Alanine + NAD+ + H2O <=> Pyruvate + Ammonia + NADH + H+ (R00396, EC 1.4.1.1). Catalysed by alanine dehydrogenase: ald (AOC20_06520).
  L-Alanine <=> D-Alanine (R00401, EC 5.1.1.1). Catalysed by alanine racemase: alr (AOC20_04555).
  Formate <=> CO2. Formate + NAD+ <=> H+ + CO2 + NADH (R00519, EC 1.17.1.9). Catalysed by formate dehydrogenase major subunit: AOC20_02865, fdhF (AOC20_05430); formate dehydrogenase iron-sulfur subunit: AOC20_02870; formate dehydrogenase subunit gamma: AOC20_02880; formate dehydrogenase beta subunit: AOC20_05435.
  Formyl-CoA <=> Oxalyl-CoA. Oxalyl-CoA <=> Formyl-CoA + CO2 (R01908, EC 4.1.1.8). Catalysed by oxalyl-CoA decarboxylase: oxc (AOC20_06655).
  Formyl-CoA + Oxalate <=> Oxalyl-CoA + Formate. Formyl-CoA + Oxalate <=> Formate + Oxalyl-CoA (R07290, EC 2.8.3.16). Catalysed by formyl-CoA transferase: frc (AOC20_06640), frc (AOC20_06650).
  Indole <=> L-Tryptophan. L-Serine + Indole <=> L-Tryptophan + H2O (R00674, EC 4.2.1.20). Catalysed by tryptophan synthase alpha chain: AOC20_03775; tryptophan synthase beta chain: trpB.
  Pyridoxal phosphate <=> Pyridoxamine phosphate. Pyridoxamine phosphate + H2O + Oxygen <=> Pyridoxal phosphate + Ammonia + Hydrogen peroxide (R00277, EC 1.4.3.5). Catalysed by pyridoxamine 5'-phosphate oxidase: pdxH.
  Thymine <=> Thymidine. Thymidine + Orthophosphate <=> Thymine + 2-Deoxy-D-ribose 1-phosphate (R01570, EC 2.4.2.2). Catalysed by purine/pyrimidine-nucleoside phosphorylase: AOC20_08100.
  dTTP <=> dTMP. dTTP + H2O <=> dTMP + Diphosphate (R11323, EC 3.6.1.-). Catalysed by nucleoside triphosphate pyrophosphatase: maf.
  Thymidine <=> dTMP. dTMP + H2O <=> Thymidine + Orthophosphate (R01569, EC 3.1.3.5). Catalysed by 5'-nucleotidase: AOC20_05560, AOC20_08795; 5'/3'-nucleotidase: surE.
  7,8-Diaminononanoate <=> 8-Amino-7-(carboxyamino)nonanoate. 7,8-Diaminononanoate + CO2 <=> 8-Amino-7-(carboxyamino)nonanoate (R12933, EC 6.3.3.3). Catalysed by dethiobiotin synthetase: bioD.
  Biotin <=> Biotinyl-5'-AMP. ATP + Biotin <=> Diphosphate + Biotinyl-5'-AMP (R01074, EC 6.3.4.15). Catalysed by BirA family transcriptional regulator, biotin operon repressor / biotin---[acetyl-CoA-carboxylase] ligase: AOC20_09130.
  Biotinyl-5'-AMP <=> Holo-[carboxylase]. Biotinyl-5'-AMP + Apo-[carboxylase] <=> AMP + Holo-[carboxylase] (R05145, EC 6.3.4.15). Catalysed by BirA family transcriptional regulator, biotin operon repressor / biotin---[acetyl-CoA-carboxylase] ligase: AOC20_09130.
  HCO3- <=> CO2. HCO3- + H+ <=> CO2 + H2O (R10092, EC 4.2.1.1). Catalysed by carbonic anhydrase: can (AOC20_09445); carbonic anhydrase: AOC20_08545.
  4a-Hydroxytetrahydrobiopterin <=> Dihydrobiopterin. 4a-Hydroxytetrahydrobiopterin <=> Dihydrobiopterin + H2O (R04734, EC 4.2.1.96). Catalysed by 4a-hydroxytetrahydrobiopterin dehydratase: AOC20_02015.
  Tetrahydrobiopterin <=> 7,8-Dihydrobiopterin. Tetrahydrobiopterin + NADP+ <=> 7,8-Dihydrobiopterin + NADPH + H+ (R11765, EC 1.5.1.3). Catalysed by dihydrofolate reductase: AOC20_02050.
  O-Acetyl-L-serine <=> S-Sulfo-L-cysteine. O-Acetyl-L-serine + Thiosulfate <=> S-Sulfo-L-cysteine + Acetate (R03132, EC 2.5.1.144). Catalysed by S-sulfo-L-cysteine synthase (O-acetyl-L-serine-dependent): cysM (AOC20_07245).
  Molybdoenzyme molybdenum cofactor <=> Guanylyl molybdenum cofactor. Molybdoenzyme molybdenum cofactor + GTP <=> Guanylyl molybdenum cofactor + Diphosphate (R11581, EC 2.7.7.77). Catalysed by molybdenum cofactor guanylyltransferase: mobA (AOC20_02085).
  Propanoate <=> Propanoyl-CoA. ATP + Propanoate + CoA <=> AMP + Diphosphate + Propanoyl-CoA (R00925, EC 6.2.1.1, 6.2.1.17). Catalysed by acetyl-CoA synthetase: acs; propionyl-CoA synthetase: AOC20_04980.
  Propanoate <=> Propanoyl phosphate. ATP + Propanoate <=> ADP + Propanoyl phosphate (R01353, EC 2.7.2.1). Catalysed by acetate kinase: AOC20_04305.
  myo-Inositol 4-phosphate <=> myo-Inositol. myo-Inositol 4-phosphate + H2O <=> myo-Inositol + Orthophosphate (R01186, EC 3.1.3.25). Catalysed by myo-inositol-1(or 4)-monophosphatase: AOC20_04165.
  sn-Glycerol 3-phosphate <=> Glycerone phosphate. sn-Glycerol 3-phosphate + NAD+ <=> Glycerone phosphate + NADH + H+ (R00842, EC 1.1.1.94). Catalysed by glycerol-3-phosphate dehydrogenase (NAD(P)+): AOC20_09015.
  sn-Glycerol 3-phosphate <=> Glycerone phosphate. sn-Glycerol 3-phosphate + NADP+ <=> Glycerone phosphate + NADPH + H+ (R00844, EC 1.1.1.94). Catalysed by glycerol-3-phosphate dehydrogenase (NAD(P)+): AOC20_09015.
  sn-Glycerol 3-phosphate <=> 1-Acyl-sn-glycerol 3-phosphate. Acyl phosphate + sn-Glycerol 3-phosphate <=> 1-Acyl-sn-glycerol 3-phosphate + Orthophosphate (R12241, EC 2.3.1.275). Catalysed by acyl phosphate:glycerol-3-phosphate acyltransferase: plsY (AOC20_01555).
  1,2-Diacyl-sn-glycerol <=> Phosphatidate. ATP + 1,2-Diacyl-sn-glycerol <=> ADP + Phosphatidate (R02240, EC 2.7.1.107). Catalysed by diacylglycerol kinase (ATP): AOC20_05840, AOC20_06200.
  Taurocholate <=> Cholic acid. Taurocholate + H2O <=> Cholic acid + Taurine (R02797, EC 3.5.1.24). Catalysed by choloylglycine hydrolase: AOC20_07735.
  Glycocholate <=> Cholic acid. Glycocholate + H2O <=> Cholic acid + Glycine (R05835, EC 3.5.1.24). Catalysed by choloylglycine hydrolase: AOC20_07735.
  CDP-diacylglycerol <=> Phosphatidylglycerophosphate. CDP-diacylglycerol + sn-Glycerol 3-phosphate <=> CMP + Phosphatidylglycerophosphate (R01801, EC 2.7.8.5). Catalysed by CDP-diacylglycerol---glycerol-3-phosphate 3-phosphatidyltransferase: pgsA (AOC20_02225).
  Cardiolipin <=> Phosphatidylglycerol. 2 Phosphatidylglycerol <=> Cardiolipin + Glycerol (R07390, EC 2.7.8.-). Catalysed by cardiolipin synthase A/B: cls (AOC20_02910).
  D-Glucose 6-phosphate <=> D-Fructose 6-phosphate (R00771, EC 5.3.1.9). Catalysed by glucose-6-phosphate isomerase: pgi.
  Glutathione <=> Cys-Gly. Glutathione + H2O <=> Cys-Gly + L-Glutamate (R00494, EC 3.4.19.13). Catalysed by gamma-glutamyltranspeptidase / glutathione hydrolase: AOC20_05775.
  Cys-Gly <=> Glycine + L-Cysteine. Cys-Gly + H2O <=> L-Cysteine + Glycine (R00899, EC 3.4.11.1, 3.4.11.2). Catalysed by leucyl aminopeptidase: AOC20_06720; aminopeptidase N: pepN (AOC20_06510).
  Glutathione <=> (5-L-Glutamyl)-L-amino acid. Glutathione + L-Amino acid <=> Cys-Gly + (5-L-Glutamyl)-L-amino acid (R01262, EC 2.3.2.2). Catalysed by gamma-glutamyltranspeptidase / glutathione hydrolase: AOC20_05775.
  Glutathione <=> R-S-Glutathione. RX + Glutathione <=> Halide + R-S-Glutathione (R03522, EC 2.5.1.18). Catalysed by glutathione S-transferase: AOC20_09230.
  R-S-Glutathione <=> R-S-Cysteinylglycine. R-S-Glutathione + H2O <=> R-S-Cysteinylglycine + L-Glutamate (R03916, EC 2.3.2.2). Catalysed by gamma-glutamyltranspeptidase / glutathione hydrolase: AOC20_05775.
  R-S-Cysteinylglycine <=> S-Substituted L-cysteine. R-S-Cysteinylglycine + H2O <=> S-Substituted L-cysteine + Glycine (R04951, EC 3.4.11.1, 3.4.11.2). Catalysed by leucyl aminopeptidase: AOC20_06720; aminopeptidase N: pepN.
  Glutathione disulfide <=> Glutathione. Hydrogen peroxide + 2 Glutathione <=> Glutathione disulfide + 2 H2O (R00274, EC 1.11.1.9). Catalysed by glutathione peroxidase: AOC20_09145.
  Glutathione disulfide <=> Glutathione. 2 Glutathione + ROOH <=> Glutathione disulfide + H2O + ROH (R12578, EC 1.11.1.27). Catalysed by glutaredoxin/glutathione-dependent peroxiredoxin: AOC20_00945.
  (R)-Malate <=> Pyruvate. (R)-Malate + NAD+ <=> Pyruvate + CO2 + NADH + H+ (R00215, EC 1.1.1.83). Catalysed by tartrate dehydrogenase/decarboxylase / D-malate dehydrogenase: AOC20_05020.
  L-Asparagine <=> L-Aspartate. L-Asparagine + H2O <=> L-Aspartate + Ammonia (R00485, EC 3.5.1.1). Catalysed by L-asparaginase: AOC20_02250.
  L-Asparagine <=> L-Aspartate. ATP + L-Aspartate + L-Glutamine + H2O <=> AMP + Diphosphate + L-Asparagine + L-Glutamate (R00578, EC 6.3.5.4). Catalysed by asparagine synthase (glutamine-hydrolysing): asnB (AOC20_01745).
  ITP <=> IMP. ITP + H2O <=> IMP + Diphosphate (R00720, EC 3.6.1.66). Catalysed by XTP/dITP diphosphohydrolase: rdgB.
  ITP <=> IDP. ATP + IDP <=> ADP + ITP (R00722, EC 2.7.4.6). Catalysed by nucleoside-diphosphate kinase: ndk.
  ADP-ribose <=> D-Ribose 5-phosphate. ADP-ribose + H2O <=> AMP + D-Ribose 5-phosphate (R01054, EC 3.6.1.13, 3.6.1.-). Catalysed by ADP-ribose diphosphatase: AOC20_05055.
  Acyl-[acyl-carrier protein] <=> trans-2,3-Dehydroacyl-[acyl-carrier protein]. Acyl-[acyl-carrier protein] + NADP+ <=> trans-2,3-Dehydroacyl-[acyl-carrier protein] + NADPH + H+ (R01404, EC 1.3.1.10). Catalysed by enoyl-[acyl-carrier protein] reductase I: AOC20_04270, fabI.
  Cob(I)alamin <=> Cobamide coenzyme. ATP + Cob(I)alamin <=> Triphosphate + Cobamide coenzyme (R01492, EC 2.5.1.17). Catalysed by cob(I)alamin adenosyltransferase: AOC20_08240.
  Deoxycytidine <=> dCMP. dCMP + H2O <=> Deoxycytidine + Orthophosphate (R01664, EC 3.1.3.5). Catalysed by 5'-nucleotidase: AOC20_05560, AOC20_08795; 5'/3'-nucleotidase: surE.
  Pyridoxal <=> Pyridoxamine. Pyridoxamine + H2O + Oxygen <=> Pyridoxal + Ammonia + Hydrogen peroxide (R01710, EC 1.4.3.5). Catalysed by pyridoxamine 5'-phosphate oxidase: pdxH.
  Pyridoxal <=> Pyridoxine. Pyridoxine + Oxygen <=> Pyridoxal + Hydrogen peroxide (R01711, EC 1.4.3.5). Catalysed by pyridoxamine 5'-phosphate oxidase: pdxH.
  (R)-S-Lactoylglutathione <=> (R)-Lactate. (R)-S-Lactoylglutathione + H2O <=> Glutathione + (R)-Lactate (R01736, EC 3.1.2.6). Catalysed by hydroxyacylglutathione hydrolase: AOC20_00140, gloB (AOC20_04990).
  2-Keto-D-gluconic acid <=> D-Gluconic acid. D-Gluconic acid + NADP+ <=> 2-Keto-D-gluconic acid + NADPH + H+ (R01739, EC 1.1.1.215). Catalysed by glyoxylate/hydroxypyruvate/2-ketogluconate reductase: AOC20_02070.
  O-Acetyl-L-homoserine <=> L-Homoserine. Acetyl-CoA + L-Homoserine <=> CoA + O-Acetyl-L-homoserine (R01776, EC 2.3.1.31). Catalysed by homoserine O-acetyltransferase/O-succinyltransferase: AOC20_09350.
  Nicotinamide-beta-riboside <=> Nicotinamide D-ribonucleotide. Nicotinamide D-ribonucleotide + H2O <=> Nicotinamide-beta-riboside + Orthophosphate (R02323, EC 3.1.3.5). Catalysed by 5'-nucleotidase: AOC20_05560, AOC20_08795; 5'/3'-nucleotidase: surE.
  Nicotinamide D-ribonucleotide <=> NAD+. ATP + Nicotinamide D-ribonucleotide <=> Diphosphate + NAD+ (R00137, EC 2.7.7.18). Catalysed by nicotinate-nucleotide adenylyltransferase: nadD.
  Nicotinamide D-ribonucleotide <=> Nicotinate D-ribonucleotide. Nicotinamide D-ribonucleotide + H2O <=> Nicotinate D-ribonucleotide + Ammonia (R02322, EC 3.5.1.42). Catalysed by nicotinamide-nucleotide amidase: AOC20_01180.
  Deoxyuridine <=> dUMP. dUMP + H2O <=> Deoxyuridine + Orthophosphate (R02102, EC 3.1.3.5). Catalysed by 5'-nucleotidase: AOC20_05560, AOC20_08795; 5'/3'-nucleotidase: surE.
  (R)-S-Lactoylglutathione <=> Methylglyoxal. (R)-S-Lactoylglutathione <=> Glutathione + Methylglyoxal (R02530, EC 4.4.1.5). Catalysed by lactoylglutathione lyase: gloA (AOC20_04000), AOC20_04530.
  beta-D-Fructose 6-phosphate <=> alpha-D-Glucose 6-phosphate. alpha-D-Glucose 6-phosphate <=> beta-D-Fructose 6-phosphate (R02740, EC 5.3.1.9). Catalysed by glucose-6-phosphate isomerase: pgi.
  3-Oxoacyl-[acyl-carrier protein] <=> (3R)-3-Hydroxyacyl-[acyl-carrier protein]. (3R)-3-Hydroxyacyl-[acyl-carrier protein] + NADP+ <=> 3-Oxoacyl-[acyl-carrier protein] + NADPH + H+ (R02767, EC 1.1.1.100). Catalysed by 3-oxoacyl-[acyl-carrier protein] reductase: fabG, AOC20_05220.
  (3R)-3-Hydroxyacyl-[acyl-carrier protein] <=> trans-2,3-Dehydroacyl-[acyl-carrier protein]. (3R)-3-Hydroxyacyl-[acyl-carrier protein] <=> trans-2,3-Dehydroacyl-[acyl-carrier protein] + H2O (R10208, EC 4.2.1.59). Catalysed by 3-hydroxyacyl-[acyl-carrier-protein] dehydratase: fabZ.
  UDP-N-acetylmuramoyl-L-alanine <=> UDP-N-acetylmuramoyl-L-alanyl-D-glutamate. ATP + UDP-N-acetylmuramoyl-L-alanine + D-Glutamate <=> ADP + Orthophosphate + UDP-N-acetylmuramoyl-L-alanyl-D-glutamate (R02783, EC 6.3.2.9). Catalysed by UDP-N-acetylmuramoylalanine--D-glutamate ligase: AOC20_00905.
  UDP-N-acetylmuramoyl-L-alanyl-gamma-D-glutamyl-L-lysine <=> UDPMurNAc(oyl-L-Ala-D-gamma-Glu-L-Lys-D-Ala-D-Ala). ATP + UDP-N-acetylmuramoyl-L-alanyl-gamma-D-glutamyl-L-lysine + D-Alanyl-D-alanine <=> ADP + Orthophosphate + UDPMurNAc(oyl-L-Ala-D-gamma-Glu-L-Lys-D-Ala-D-Ala) (R04573, EC 6.3.2.10). Catalysed by UDP-N-acetylmuramoyl-tripeptide--D-alanyl-D-alanine ligase: murF.
  UDPMurNAc(oyl-L-Ala-D-gamma-Glu-L-Lys-D-Ala-D-Ala) <=> MurAc(oyl-L-Ala-D-gamma-Glu-L-Lys-D-Ala-D-Ala)-diphospho-undecaprenol. UDPMurNAc(oyl-L-Ala-D-gamma-Glu-L-Lys-D-Ala-D-Ala) + di-trans,poly-cis-Undecaprenyl phosphate <=> UMP + MurAc(oyl-L-Ala-D-gamma-Glu-L-Lys-D-Ala-D-Ala)-diphospho-undecaprenol (R05629, EC 2.7.8.13). Catalysed by phospho-N-acetylmuramoyl-pentapeptide-transferase: AOC20_00900.
  MurAc(oyl-L-Ala-D-gamma-Glu-L-Lys-D-Ala-D-Ala)-diphospho-undecaprenol <=> Undecaprenyl-diphospho-N-acetylmuramoyl-(N-acetylglucosamine)-L-alanyl-gamma-D-glutamyl-L-lysyl-D-alanyl-D-alanine. MurAc(oyl-L-Ala-D-gamma-Glu-L-Lys-D-Ala-D-Ala)-diphospho-undecaprenol + UDP-N-acetyl-alpha-D-glucosamine <=> Undecaprenyl-diphospho-N-acetylmuramoyl-(N-acetylglucosamine)-L-alanyl-gamma-D-glutamyl-L-lysyl-D-alanyl-D-alanine + UDP (R05662, EC 2.4.1.227). Catalysed by UDP-N-acetylglucosamine--N-acetylmuramyl-(pentapeptide) pyrophosphoryl-undecaprenol N-acetylglucosamine transferase: murG.
  XTP <=> Xanthosine 5'-phosphate. XTP + H2O <=> Xanthosine 5'-phosphate + Diphosphate (R02720, EC 3.6.1.66). Catalysed by XTP/dITP diphosphohydrolase: rdgB.
  Pantetheine <=> Pantetheine 4'-phosphate. ATP + Pantetheine <=> ADP + Pantetheine 4'-phosphate (R02971, EC 2.7.1.33). Catalysed by type III pantothenate kinase: AOC20_09135.
  UDP-N-acetylmuramoyl-L-alanine <=> UDP-N-acetylmuramate. ATP + UDP-N-acetylmuramate + L-Alanine <=> ADP + Orthophosphate + UDP-N-acetylmuramoyl-L-alanine (R03193, EC 6.3.2.8). Catalysed by UDP-N-acetylmuramate--alanine ligase: AOC20_00920.
  2-Carboxy-2,5-dihydro-5-oxofuran-2-acetate <=> 2-Oxo-2,3-dihydrofuran-5-acetate. 2-Carboxy-2,5-dihydro-5-oxofuran-2-acetate <=> 2-Oxo-2,3-dihydrofuran-5-acetate + CO2 (R03470, EC 4.1.1.44). Catalysed by 4-carboxymuconolactone decarboxylase: AOC20_04895.
  3'-AMP <=> Adenosine. 3'-AMP + H2O <=> Adenosine + Orthophosphate (R01562, EC 3.1.3.6). Catalysed by 5'/3'-nucleotidase: surE.
  3'-UMP <=> Uridine. 3'-UMP + H2O <=> Uridine + Orthophosphate (R01877, EC 3.1.3.6). Catalysed by 5'/3'-nucleotidase: surE.
  Carbamate <=> Carbamoyl phosphate. ATP + Carbamate <=> ADP + Carbamoyl phosphate (R01395, EC 6.3.5.5). Catalysed by carbamoyl-phosphate synthase large subunit: carB; carbamoyl-phosphate synthase small subunit: carA.
  Hydrogen selenide <=> Selenophosphoric acid. ATP + Hydrogen selenide + H2O <=> AMP + Selenophosphoric acid + Orthophosphate (R03595, EC 2.7.9.3). Catalysed by selenide, water dikinase: selD (AOC20_06965).
  Glutaminyl-tRNA <=> L-Glutamine. ATP + L-Glutamine + tRNA(Gln) <=> AMP + Diphosphate + Glutaminyl-tRNA (R03652, EC 6.1.1.18). Catalysed by glutaminyl-tRNA synthetase: AOC20_07965.
  Phylloquinone <=> Phylloquinol. Phylloquinone + NADH + H+ <=> Phylloquinol + NAD+ (R03816, EC 1.6.5.2). Catalysed by NAD(P)H dehydrogenase (quinone): wrbA, AOC20_07610.
  Glutaminyl-tRNA <=> L-Glutamyl-tRNA(Gln). Glutaminyl-tRNA + L-Glutamate + Orthophosphate + ADP <=> L-Glutamyl-tRNA(Gln) + L-Glutamine + ATP + H2O (R03905, EC 6.3.5.7). Catalysed by aspartyl-tRNA(Asn)/glutamyl-tRNA(Gln) amidotransferase subunit A: gatA (AOC20_09390); aspartyl-tRNA(Asn)/glutamyl-tRNA(Gln) amidotransferase subunit B: gatB (AOC20_09385); aspartyl-tRNA(Asn)/glutamyl-tRNA(Gln) amidotransferase subunit C: gatC (AOC20_09395).
  3'-CMP <=> Cytidine. 3'-CMP + H2O <=> Cytidine + Orthophosphate (R02370, EC 3.1.3.6). Catalysed by 5'/3'-nucleotidase: surE.
  3-Hydroxyisovaleryl-CoA <=> 3-Methylcrotonyl-CoA. 3-Hydroxyisovaleryl-CoA <=> 3-Methylcrotonyl-CoA + H2O (R04137, EC 4.2.1.17). Catalysed by enoyl-CoA hydratase: AOC20_00835.
  (2S,3S)-3-Hydroxy-2-methylbutanoyl-CoA <=> 2-Methylbut-2-enoyl-CoA. (2S,3S)-3-Hydroxy-2-methylbutanoyl-CoA <=> 2-Methylbut-2-enoyl-CoA + H2O (R04204, EC 4.2.1.17). Catalysed by enoyl-CoA hydratase: AOC20_00835.
  2-Methylbut-2-enoyl-CoA <=> (S)-2-Methylbutanoyl-CoA. (S)-2-Methylbutanoyl-CoA + Acceptor <=> 2-Methylbut-2-enoyl-CoA + Reduced acceptor (R03172, EC 1.3.8.7). Catalysed by acyl-CoA dehydrogenase: AOC20_02920.
  Selenohomocysteine <=> L-Selenomethionine. Selenohomocysteine + 5-Methyltetrahydropteroyltri-L-glutamate <=> L-Selenomethionine + Tetrahydropteroyltri-L-glutamate (R09365, EC 2.1.1.13). Catalysed by 5-methyltetrahydrofolate--homocysteine methyltransferase: metH, AOC20_09195.
  L-Selenomethionine <=> Selenomethionyl-tRNA(Met). ATP + L-Selenomethionine + tRNA(Met) <=> AMP + Diphosphate + Selenomethionyl-tRNA(Met) (R04773, EC 6.1.1.10). Catalysed by methionyl-tRNA synthetase: metG (AOC20_06610).
  Guanosine 3'-phosphate <=> Guanosine. Guanosine 3'-phosphate + H2O <=> Guanosine + Orthophosphate (R02148, EC 3.1.3.6). Catalysed by 5'/3'-nucleotidase: surE.
  Chloroacetic acid <=> Glycolate. Chloroacetic acid + H2O <=> Glycolate + Hydrochloric acid (R05287, EC 3.8.1.2, 3.8.1.3). Catalysed by 2-haloacid dehalogenase: AOC20_09540; haloacetate dehalogenase: AOC20_04875.
  cis-2-Chloro-4-carboxymethylenebut-2-en-1,4-olide <=> 2-Chloromaleylacetate. cis-2-Chloro-4-carboxymethylenebut-2-en-1,4-olide + H2O <=> 2-Chloromaleylacetate (R05511, EC 3.1.1.45). Catalysed by carboxymethylenebutenolidase: AOC20_07905.
  (R,R)-Tartaric acid <=> 2-Hydroxy-3-oxosuccinate. (R,R)-Tartaric acid + NAD+ <=> 2-Hydroxy-3-oxosuccinate + NADH + H+ (R06180, EC 1.1.1.93). Catalysed by tartrate dehydrogenase/decarboxylase / D-malate dehydrogenase: AOC20_05020.
  4-Fluoromuconolactone <=> 2-Maleylacetate. 4-Fluoromuconolactone + H2O <=> 2-Maleylacetate + Hydrofluoric acid (R08121, EC 3.1.1.45). Catalysed by carboxymethylenebutenolidase: AOC20_07905.
  L-Allothreonine <=> L-2-Amino-3-oxobutanoic acid. L-Allothreonine + NADP+ <=> L-2-Amino-3-oxobutanoic acid + NADPH + H+ (R10851, EC 1.1.1.381). Catalysed by 3-hydroxy acid dehydrogenase / malonic semialdehyde reductase: AOC20_02000.
  (S)-2-Aminobutanoate <=> 2-Oxobutanoate. (S)-2-Aminobutanoate + 2-Oxoglutarate <=> 2-Oxobutanoate + L-Glutamate (R10991, EC 2.6.1.42). Catalysed by branched-chain amino acid aminotransferase: AOC20_08420.
  (S)-2-Aminobutanoate <=> gamma-L-Glutamyl-L-2-aminobutyrate. ATP + L-Glutamate + (S)-2-Aminobutanoate <=> ADP + Orthophosphate + gamma-L-Glutamyl-L-2-aminobutyrate (R10993, EC 6.3.2.2). Catalysed by glutamate---cysteine ligase: gshA.
  gamma-L-Glutamyl-L-2-aminobutyrate <=> Ophthalmate. ATP + gamma-L-Glutamyl-L-2-aminobutyrate + Glycine <=> ADP + Orthophosphate + Ophthalmate (R10994, EC 6.3.2.3). Catalysed by glutathione synthase: gshB.
  Oxamate <=> Oxalate. Oxamate + H2O <=> Oxalate + Ammonia (R11617, EC 3.5.1.126). Catalysed by oxamate amidohydrolase: AOC20_08530.
  H. pylori KDO2-lipid IVA <=> Stearoyl-KDO2-lipid IVA. Octadecanoyl-[acyl-carrier protein] + H. pylori KDO2-lipid IVA <=> Stearoyl-KDO2-lipid IVA + Acyl-carrier protein (R12193, EC 2.3.1.-). Catalysed by Kdo2-lipid IVA lauroyltransferase/acyltransferase: AOC20_09315.
  Acyl-[acyl-carrier protein] <=> Acyl phosphate. Acyl-[acyl-carrier protein] + Orthophosphate <=> Acyl phosphate + Acyl-carrier protein (R12240, EC 2.3.1.274). Catalysed by phosphate acyltransferase: plsX (AOC20_02135).
  Acyl-[acyl-carrier protein] + Malonyl-[acyl-carrier protein] <=> 3-Oxoacyl-[acyl-carrier protein] + CO2 + Acyl-carrier protein (R02768, EC 2.3.1.179). Catalysed by 3-oxoacyl-[acyl-carrier-protein] synthase II: fabF.

[Other genes on the map]
  ccoN (AOC20_07525): cytochrome-c oxidase, cbb3-type subunit I [K00404; EC 7.1.1.9]
  ccoO (AOC20_07520): cytochrome-c oxidase, cbb3-type subunit II [K00405]
  ccoP (AOC20_07510): cytochrome-c oxidase, cbb3-type subunit III [K00406]
  AOC20_07515: cbb3-type cytochrome c oxidase subunit 3 [K00407]
  petA (AOC20_00695): ubiquinol-cytochrome c reductase iron-sulfur subunit [K00411; EC 7.1.1.8]
  AOC20_00700: cytochrome bc complex cytochrome b subunit [K00412]
  AOC20_00705: cytochrome c1 [K00413]
  AOC20_08035: acyl-CoA desaturase [K00507; EC 1.14.19.1]
  atpB (AOC20_00085): F0F1 ATP synthase subunit [K02108]
  atpE (AOC20_00090): F0F1 ATP synthase subunit [K02110]
  AOC20_00105: F0F1 ATP synthase subunit alpha [K02111; EC 7.1.2.2, 7.2.2.1]
  atpD (AOC20_00115): F0F1 ATP synthase subunit beta [K02112; EC 7.1.2.2, 7.2.2.1]
  AOC20_00100: F0F1 ATP synthase subunit delta [K02113]
  AOC20_00120: F0F1 ATP synthase subunit epsilon [K02114]
  atpG (AOC20_00110): F0F1 ATP synthase subunit gamma [K02115]
  AOC20_08985: cytochrome c oxidase assembly protein [K02258]
  ctaD (AOC20_08990): cytochrome c oxidase subunit I [K02274; EC 7.1.1.9]
  coxB (AOC20_08995): cytochrome c oxidase subunit II [K02275; EC 7.1.1.9]
  AOC20_08975: cytochrome c oxidase subunit 3 [K02276; EC 7.1.1.9]
  waaC (AOC20_01360): lipopolysaccharide heptosyltransferase I [K02841; EC 2.4.99.23]
  waaF (AOC20_08430): lipopolysaccharide heptosyltransferase II [K02843; EC 2.4.99.24]
  AOC20_00885: penicillin-binding protein 2 [K03587; EC 3.4.16.4]
  mtgA (AOC20_01165): monofunctional biosynthetic peptidoglycan transglycosylase [K03814; EC 2.4.99.28]
  AOC20_00500: penicillin-binding protein 1A [K05366; EC 2.4.99.28, 3.4.16.4]
  mrdA (AOC20_09415): penicillin-binding protein 2 [K05515; EC 3.4.16.4]
  dacB (AOC20_08380): D-alanyl-D-alanine carboxypeptidase/D-alanyl-D-alanine-endopeptidase [K07259; EC 3.4.16.4, 3.4.21.-]
  AOC20_00180: cytochrome c, class I [K08738]

Name of this pathway: Metabolic pathways - Polynucleobacter ibericus
KEGG pathway piu01100

[Modules complete in this genome]
  Valine/isoleucine biosynthesis, pyruvate => valine / 2-oxobutanoate => isoleucine (M00019)
  Shikimate pathway, phosphoenolpyruvate + erythrose-4P => chorismate (M00022)
  Tryptophan biosynthesis, chorismate => tryptophan (M00023)
  Phenylalanine biosynthesis, chorismate => phenylpyruvate => phenylalanine (M00024)
  Tyrosine biosynthesis, chorismate => HPP => tyrosine (M00025)
  Tetrahydrofolate biosynthesis, GTP => THF (M00126)
  Histidine biosynthesis, PRPP => histidine (M00026)
  Ornithine biosynthesis, glutamate => ornithine (M00028)
  De novo purine biosynthesis, PRPP + glutamine => IMP (M00048)
  Adenine ribonucleotide biosynthesis, IMP => ADP,ATP (M00049)
  Guanine ribonucleotide biosynthesis, IMP => GDP,GTP (M00050)
  Pyrimidine ribonucleotide biosynthesis, UMP => UDP/UTP,CDP/CTP (M00052)
  Cytochrome c oxidase, cbb3-type (M00156)
  Deoxyribonucleotide biosynthesis, ADP/GDP/CDP/UDP => dATP/dGTP/dCTP/dUTP (M00053)
  beta-Oxidation, acyl-CoA synthesis (M00086)
  CMP-KDO biosynthesis, ribulose-5P => CMP-KDO (M00063)
  ADP-LDmanHep biosynthesis, sedoheptulose-7P => ADP-LDmanHep (M00064)
  NADH:quinone oxidoreductase, prokaryotes (M00144)
  Succinate dehydrogenase, prokaryotes (M00149)
  Citrate cycle, first carbon oxidation, oxaloacetate => 2-oxoglutarate (M00010)
  Citrate cycle, second carbon oxidation, 2-oxoglutarate => oxaloacetate (M00011)
  Glyoxylate cycle (M00012)
  Glycolysis, core module involving three-carbon compounds (M00002)
  Gluconeogenesis, oxaloacetate => fructose-6P (M00003)
  PRPP biosynthesis, ribose-5P => PRPP (M00005)
  NAD biosynthesis, aspartate => quinolinate => NAD (M00115)
  Glutathione biosynthesis, glutamate => glutathione (M00118)
  Pentose phosphate pathway, non-oxidative phase, fructose-6P => ribose-5P (M00007)
  Citrate cycle (TCA cycle, Krebs cycle) (M00009)
  Proline biosynthesis, glutamate => proline (M00015)
  Lysine biosynthesis, succinyl-DAP pathway, aspartate => lysine (M00016)
  Threonine biosynthesis, aspartate => homoserine => threonine (M00018)
  Coenzyme A biosynthesis, pantothenate => CoA (M00120)
  Heme biosynthesis, plants and bacteria, glutamate => heme (M00121)
  Biotin biosynthesis, pimeloyl-ACP/CoA => biotin (M00123)
  Cytochrome bc1 complex respiratory unit (M00151)
  Cytochrome c oxidase, prokaryotes (M00155)
  Sulfur oxidation, SOX system, thiosulfate => sulfate (M00595)
  Isoleucine biosynthesis, threonine => 2-oxobutanoate => isoleucine (M00570)
  F-type ATPase, prokaryotes and chloroplasts (M00157)
  Leucine biosynthesis, 2-oxoisovalerate => 2-oxoisocaproate (M00432)
  Fatty acid biosynthesis, initiation (M00082)
  Fatty acid biosynthesis, elongation (M00083)
  Pyruvate oxidation, pyruvate => acetyl-CoA (M00307)
  Phosphatidylethanolamine (PE) biosynthesis, PA => PS => PE (M00093)
  Arginine biosynthesis, ornithine => arginine (M00844)
  dTDP-L-Rha biosynthesis, Glc-1P => dTDP-L-Rha (M00793)
  Lipoic acid biosynthesis, plants and bacteria, octanoyl-ACP => dihydrolipoyl-E2/H (M00881)
  Molybdenum cofactor biosynthesis, GTP => molybdenum cofactor (M00880)
  Pyrimidine deoxyribonucleotide biosynthesis, UDP => dTTP (M00938)
  UDP-GlcNAc biosynthesis, prokaryotes, Fru-6P => UDP-GlcNAc (M00909)
  UDP-MurNAc biosynthesis, Fru-6P => UDP-MurNAc (M00995)
  GDP-L-Fuc biosynthesis, GDP-Man => GDP-L-Fuc (M01016)
  UDP-GalNAcA biosynthesis, UDP-GlcNAc => UDP-GalNAcA (M01036)
  PreQ1 biosynthesis, GTP => 7-Aminomethyl-7-deazaguanine (M00988)
  UDP-MurNAc biosynthesis, anhMurNAc => UDP-MurNAc (M00996)
  Sulfide oxidation, sulfide => sulfur (M00985)
  GDP-Man biosynthesis, Fru-6P => GDP-Man (M01000)

[Related pathways]
  Glycolysis / Gluconeogenesis; Citrate cycle (TCA cycle); Pentose phosphate pathway; Pentose and glucuronate interconversions; Fructose and mannose metabolism; Galactose metabolism; Fatty acid biosynthesis; Fatty acid degradation; Mycolic acid biosynthesis; Secondary bile acid biosynthesis; Ubiquinone and other terpenoid-quinone biosynthesis; Oxidative phosphorylation; Arginine biosynthesis; Purine metabolism; Pyrimidine metabolism; Alanine, aspartate and glutamate metabolism; Glycine, serine and threonine metabolism; Monobactam biosynthesis; Cysteine and methionine metabolism; Valine, leucine and isoleucine degradation; Valine, leucine and isoleucine biosynthesis; Lysine biosynthesis; Lysine degradation; Arginine and proline metabolism; Carbapenem biosynthesis; Histidine metabolism; Tyrosine metabolism; Phenylalanine metabolism; Chlorocyclohexane and chlorobenzene degradation; Benzoate degradation; Fluorobenzoate degradation; Tryptophan metabolism; Phenylalanine, tyrosine and tryptophan biosynthesis; Novobiocin biosynthesis; beta-Alanine metabolism; Taurine and hypotaurine metabolism; Selenocompound metabolism; Cyanoamino acid metabolism; D-Amino acid metabolism; Glutathione metabolism; Starch and sucrose metabolism; Amino sugar and nucleotide sugar metabolism; Streptomycin biosynthesis; Polyketide sugar unit biosynthesis; Acarbose and validamycin biosynthesis; Lipopolysaccharide biosynthesis; O-Antigen nucleotide sugar biosynthesis; Exopolysaccharide biosynthesis; Peptidoglycan biosynthesis; Teichoic acid biosynthesis; Glycerolipid metabolism; Inositol phosphate metabolism; Glycerophospholipid metabolism; Pyruvate metabolism; Toluene degradation; Chloroalkane and chloroalkene degradation; Aminobenzoate degradation; Glyoxylate and dicarboxylate metabolism; Nitrotoluene degradation; Propanoate metabolism; Butanoate metabolism; C5-Branched dibasic acid metabolism; One carbon pool by folate; Methane metabolism; Carbon fixation by Calvin cycle; Other carbon fixation pathways; Thiamine metabolism; Riboflavin metabolism; Vitamin B6 metabolism; Nicotinate and nicotinamide metabolism; Pantothenate and CoA biosynthesis; Biotin metabolism; Lipoic acid metabolism; Folate biosynthesis; Porphyrin metabolism; Terpenoid backbone biosynthesis; Carotenoid biosynthesis; Pinene, camphor and geraniol degradation; Nitrogen metabolism; Sulfur metabolism; Biosynthesis of various plant secondary metabolites; Biosynthesis of unsaturated fatty acids
